Exchange and demand reactions in Pantoea dispersa
Subsystem of Pantoea.dispersa_6_model (LanCong07/maize), a genome-scale metabolic model of Pantoea dispersa. It holds 2 reactions.

Boundary reactions, cytosol, both ways: L-Glutamate.
Boundary reactions, cytosol, leaves the system: 4-Hydroxy-benzyl alcohol.